ABC transporters - Bacillus subtilis subsp. subtilis JH642
KEGG pathway bsul02010
Organism: Bacillus subtilis subsp. subtilis JH642 (Prokaryotes > Bacteria > Bacilli > Bacillus)
Projected from a reference pathway through KEGG orthologs, so not all of it need apply to this organism.
Class: Environmental Information Processing > Membrane transport

The ATP-binding cassette (ABC) transporters form one of the largest known protein families, and are widespread in bacteria, archaea, and eukaryotes. They couple ATP hydrolysis to active transport of a wide variety of substrates such as ions, sugars, lipids, sterols, peptides, proteins, and drugs. The structure of a prokaryotic ABC transporter usually consists of three components; typically two integral membrane proteins each having six transmembrane segments, two peripheral proteins that bind and hydrolyze ATP, and a periplasmic (or lipoprotein) substrate-binding protein. Many of the genes for the three components form operons as in fact observed in many bacterial and archaeal genomes. On the other hand, in a typical eukaryotic ABC transporter, the membrane spanning protein and the ATP-binding protein are fused, forming a multi-domain protein with the membrane-spanning domain (MSD) and the nucleotide-binding domain (NBD).

## Interactions and regulation (reference wiring, genes placed by orthology)
- Orthophosphate is linked to the complex of pstBB/pstBA + pstA + pstC + pstS (relation type not given).
- Teichoic acid is linked to the complex of tagH + tagG (relation type not given).
- Alkanesulfonate is linked to the complex of ssuB + ssuC + ssuA (relation type not given).
- L-Aspartate/L-Glutamate/L-Glutamine is linked to the complex of glnH + glnM/glnP + glnQ (relation type not given).
- Sodium cation is linked to the complex of natA + natB (relation type not given).
- Molybdate is linked to the complex of yvgM + yvgL (relation type not given).
- L-Cystine is linked to the complex of tcyC + yckA/tcyB + yckB/tcyA (relation type not given).
- L-Cystine is linked to the complex of tcyN + tcyM + tcyL + tcyK + tcyJ (relation type not given).
- Bacitracin is linked to the complex of bceA + bceB (relation type not given).
- L-Arginine/L-Lysine/L-Histidine is linked to the complex of artP + artQ + artR (relation type not given).
- S-Methyl-L-cysteine is linked to the complex of yxeO + yxeN + yxeM (relation type not given).
- Maltose/Maltodextrin is linked to yurJ/msmX (relation type not given).
- Betaine/Choline/L-Proline is linked to the complex of opuAA + opuAB + opuAC (relation type not given).
- Betaine/Choline/L-Proline is linked to the complex of opuBA/opuCA + opuBD group (opuBD, opuBB, opuCD, opuCB) + opuBC/opuCC (relation type not given).
- Galactose oligosaccharide/Cyclomaltodextrin/Maltodextrin is linked to the complex of yurJ/msmX + ganQ/mdxG + ganP/mdxF + cycB/mdxE (relation type not given).
- Melibiose/Raffinose/Isomaltotriose is linked to the complex of yurJ/msmX + amyC/frlM + amyD/frlN + msmE/frlO (relation type not given).
- Mannitol/D-Sorbitol is linked to yurJ/msmX (relation type not given).
- D-Methionine is linked to the complex of metQ + metP + yhcJ/metN (relation type not given).
- Sucrose/Maltose/alpha,alpha-Trehalose is linked to yurJ/msmX (relation type not given).
- Aldotetraouronic acid is linked to the complex of lplC + lplB + lplA (relation type not given).
- Oligopeptide is linked to the complex of oppF + oppD + oppC + oppB + oppA (relation type not given).
- Dipeptide is linked to the complex of dppD + dppC + dppB (relation type not given).
- Cellobiose is linked to yurJ/msmX (relation type not given).
- alpha-1,5-L-Arabinobiose/alpha-1,5-L-Arabinotriose/alpha-1,5-L-Arabinotetraose is linked to the complex of yurJ/msmX + araQ + araP + araN (relation type not given).
- Chitobiose is linked to yurJ/msmX (relation type not given).
- Fe(III)dicitrate is linked to the complex of yfmC + yfmD + yfmF + yfmE (relation type not given).
- D-Glucose/D-Mannose is linked to yurJ/msmX (relation type not given).
- Adenosine/Inosine/Uridine is linked to the complex of nupN + nupQ + nupO + nupP (relation type not given).
- Zinc cation is linked to the complex of adcC + adcB + adcA/yrpE (relation type not given).
- Zinc cation/Manganese/Fe2+ is linked to the complex of mntB + mntD + mntC + mntA (relation type not given).
- AI-2/D-Ribose/D-Xylose is linked to the complex of rbsA + rbsC + rbsB (relation type not given).
- Biotin is linked to bioY/bioYB (relation type not given).
- Biotin is linked to the complex of ybaF/thiX + ybxA + bioY/bioYB + ybaE (relation type not given).

## Genes
- opuAA (BSUA_00347): glycine/betaine ABC transporter ATP-binding protein [K02000; EC 7.6.2.9]
- opuAB (BSUA_00348): glycine betaine/proline transport system permease protein [K02001]
- opuAC (BSUA_00349): glycine betaine/proline transport system substrate-binding protein [K02002]
- yvgM (BSUA_03567): molybdate transport system permease protein [K02018]
- yvgL (BSUA_03566): molybdate transport system substrate-binding protein [K02020]
- pstBB (BSUA_02672): phosphate ABC transporter ATP-binding protein [K02036; EC 7.3.2.1]
- pstBA (BSUA_02673): phosphate ABC transporter ATP-binding protein [K02036; EC 7.3.2.1]
- pstC (BSUA_02675): phosphate transport system permease protein [K02037]
- pstA (BSUA_02674): phosphate transport system permease protein [K02038]
- pstS (BSUA_02676): phosphate transport system substrate-binding protein [K02040]
- metQ (BSUA_03496): D-methionine transport system ATP-binding protein [K02071]
- metP (BSUA_03495): D-methionine transport system permease protein [K02072]
- yhcJ (BSUA_01007): D-methionine transport system substrate-binding protein [K02073]
- metN (BSUA_03494): D-methionine transport system substrate-binding protein [K02073]
- yckB (BSUA_00388): ABC transporter binding lipoprotein [K02424]
- tcyA (BSUA_00410): cystine ABC transporter substrate-binding lipoprotein [K02424]
- bioY (BSUA_01134): biotin transport system substrate-specific component [K03523]
- bioYB (BSUA_03421): biotin transport system substrate-specific component [K03523]
- opuBC (BSUA_03599): osmoprotectant transport system substrate-binding protein [K05845]
- opuCC (BSUA_03609): osmoprotectant transport system substrate-binding protein [K05845]
- opuBD (BSUA_03598): osmoprotectant transport system permease protein [K05846]
- opuBB (BSUA_03600): osmoprotectant transport system permease protein [K05846]
- opuCD (BSUA_03608): osmoprotectant transport system permease protein [K05846]
- opuCB (BSUA_03610): osmoprotectant transport system permease protein [K05846]
- opuBA (BSUA_03601): choline ABC transporter ATP-binding protein [K05847; EC 7.6.2.9]
- opuCA (BSUA_03611): glycine betaine/carnitine/choline/choline sulfate ABC transporter ATP-binding protein [K05847; EC 7.6.2.9]
- rbsD (BSUA_03826): D-ribose pyranase [K06726; EC 5.4.99.62]
- nupN (BSUA_03373): basic membrane protein A and related proteins [K07335]
- tagG (BSUA_03804): teichoic acid transport system permease protein [K09692]
- tagH (BSUA_03803): ATP-binding teichoic acid precursor transporter component [K09693; EC 7.5.2.4]
- natB (BSUA_00325): sodium transport system permease protein [K09696]
- natA (BSUA_00324): Na+ ABC efflux transporter ATP-binding protein [K09697; EC 7.2.2.4]
- ftsX (BSUA_03755): cell division transport system permease protein [K09811]
- ftsE (BSUA_03756): cell division transport system ATP-binding protein [K09812]
- adcA (BSUA_00334): zinc transport system substrate-binding protein [K09815]
- yrpE (BSUA_02864): zinc transport system substrate-binding protein [K09815]
- adcB (BSUA_00336): zinc transport system permease protein [K09816]
- adcC (BSUA_00335): Zn(II) transporter ATP-binding protein [K09817; EC 7.2.2.20]
- yckA (BSUA_00387): L-cystine transport system permease protein [K10009]
- tcyB (BSUA_00409): L-cystine transport system permease protein [K10009]
- tcyC (BSUA_00408): cystine ABC transporter ATP-binding protein [K10010; EC 7.4.2.1]
- glnH (BSUA_02926): aspartate/glutamate/glutamine transport system substrate-binding protein [K10039]
- glnM (BSUA_02927): aspartate/glutamate/glutamine transport system permease protein [K10040]
- glnP (BSUA_02928): aspartate/glutamate/glutamine transport system permease protein [K10040]
- glnQ (BSUA_02925): glutamine ABC transporter ATP-binding protein [K10041; EC 7.4.2.1]
- yurJ (BSUA_03474): multiple sugar transport system ATP-binding protein [K10112; EC 7.5.2.-]
- msmX (BSUA_04120): multiple sugar transport system ATP-binding protein [K10112; EC 7.5.2.-]
- msmE (BSUA_03216): raffinose/stachyose/melibiose transport system substrate-binding protein [K10117]
- frlO (BSUA_03479): raffinose/stachyose/melibiose transport system substrate-binding protein [K10117]
- amyD (BSUA_03217): raffinose/stachyose/melibiose transport system permease protein [K10118]
- frlN (BSUA_03478): raffinose/stachyose/melibiose transport system permease protein [K10118]
- amyC (BSUA_03218): raffinose/stachyose/melibiose transport system permease protein [K10119]
- frlM (BSUA_03477): raffinose/stachyose/melibiose transport system permease protein [K10119]
- rbsB (BSUA_03829): ribose transport system substrate-binding protein [K10439]
- rbsC (BSUA_03828): ribose transport system permease protein [K10440]
- rbsA (BSUA_03827): ribose ABC transporter ATP-binding protein [K10441; EC 7.5.2.7]
- oppF (BSUA_01247): oligopeptide transport system ATP-binding protein [K10823]
- bceA (BSUA_03227): bacitracin transport system ATP-binding protein [K11631]
- bceB (BSUA_03226): bacitracin transport system permease protein [K11632]
- mntA (BSUA_03267): manganese/zinc/iron transport system substrate-binding protein [K11707]
- mntC (BSUA_03265): manganese/zinc/iron transport system permease protein [K11708]
- mntD (BSUA_03264): manganese/zinc/iron transport system permease protein [K11709]
- mntB (BSUA_03266): manganese ABC transporter ATP-binding protein [K11710; EC 7.2.2.5]
- ssuA (BSUA_00978): sulfonate transport system substrate-binding protein [K15553]
- ssuC (BSUA_00979): sulfonate transport system permease protein [K15554]
- ssuB (BSUA_00977): aliphatic sulfonate ABC transporter ATP-binding protein [K15555; EC 7.6.2.14]
- oppA (BSUA_01243): oligopeptide transport system substrate-binding protein [K15580]
- oppB (BSUA_01244): oligopeptide transport system permease protein [K15581]
- oppC (BSUA_01245): oligopeptide transport system permease protein [K15582]
- oppD (BSUA_01246): oligopeptide transport system ATP-binding protein [K15583]
- cycB (BSUA_03644): arabinogalactan oligomer / maltooligosaccharide transport system substrate-binding protein [K15770]
- mdxE (BSUA_03690): arabinogalactan oligomer / maltooligosaccharide transport system substrate-binding protein [K15770]
- ganP (BSUA_03643): arabinogalactan oligomer / maltooligosaccharide transport system permease protein [K15771]
- mdxF (BSUA_03689): arabinogalactan oligomer / maltooligosaccharide transport system permease protein [K15771]
- ganQ (BSUA_03642): arabinogalactan oligomer / maltooligosaccharide transport system permease protein [K15772]
- mdxG (BSUA_03688): arabinogalactan oligomer / maltooligosaccharide transport system permease protein [K15772]
- cydD (BSUA_04112): ATP-binding cassette, subfamily C, bacterial CydC [K16012]
- cydC (BSUA_04113): ATP-binding cassette, subfamily C, bacterial CydD [K16013]
- dppB (BSUA_01410): dipeptide transport system permease protein [K16200]
- dppC (BSUA_01411): dipeptide transport system permease protein [K16201]
- dppD (BSUA_01412): dipeptide transport system ATP-binding protein [K16202]
- ybaF (BSUA_00176): energy-coupling factor transport system permease protein [K16785]
- thiX (BSUA_01439): energy-coupling factor transport system permease protein [K16785]
- ybxA (BSUA_00174): energy-coupling factor transport system ATP-binding protein [K16786; EC 7.-.-.-]
- ybaE (BSUA_00175): energy-coupling factor transport system ATP-binding protein [K16787; EC 7.-.-.-]
- yydI (BSUA_04260): putative peptide transport system ATP-binding protein [K16917]
- ytrF (BSUA_03230): acetoin utilization transport system permease protein [K16918]
- ytrD (BSUA_03232): acetoin utilization transport system permease protein [K16919]
- ytrC (BSUA_03233): acetoin utilization transport system permease protein [K16919]
- ytrE (BSUA_03231): acetoin utilization transport system ATP-binding protein [K16920]
- ytrB (BSUA_03234): acetoin utilization transport system ATP-binding protein [K16921]
- tcyJ (BSUA_03128): L-cystine transport system substrate-binding protein [K16956]
- tcyK (BSUA_03127): L-cystine transport system substrate-binding protein [K16957]
- tcyL (BSUA_03126): L-cystine transport system permease protein [K16958]
- tcyM (BSUA_03125): L-cystine transport system permease protein [K16959]
- tcyN (BSUA_03124): sulfur-containing amino-acid ABC transporter ATP-binding protein [K16960; EC 7.4.2.1]
- yxeM (BSUA_04192): putative S-methylcysteine transport system substrate-binding protein [K16961]
- yxeN (BSUA_04191): putative S-methylcysteine transport system permease protein [K16962]
- yxeO (BSUA_04190): putative S-methylcysteine transport system ATP-binding protein [K16963]
- artQ (BSUA_02571): arginine/lysine/histidine transport system permease protein [K17077]
- araN (BSUA_03063): arabinooligosaccharide transport system substrate-binding protein [K17234]
- araP (BSUA_03062): arabinooligosaccharide transport system permease protein [K17235]
- araQ (BSUA_03061): arabinooligosaccharide transport system permease protein [K17236]
- lplA (BSUA_00783): putative aldouronate transport system substrate-binding protein [K17318]
- lplB (BSUA_00784): putative aldouronate transport system permease protein [K17319]
- lplC (BSUA_00785): putative aldouronate transport system permease protein [K17320]
- bmrA (BSUA_03712): efflux transporter ATP-binding and permease [K18104; EC 7.6.2.2]
- vmlR (BSUA_00619): ATP-binding cassette efflux transporter [K18231]
- malQ (BSUA_00896): ATP-binding cassette, subfamily B, multidrug efflux pump [K18887]
- yfiC (BSUA_00897): ATP-binding cassette, subfamily B, multidrug efflux pump [K18888]
- bmrC (BSUA_01066): ATP-binding cassette, subfamily B, multidrug efflux pump [K18889]
- yknU (BSUA_01559): ATP-binding cassette, subfamily B, multidrug efflux pump [K18889]
- bmrD (BSUA_01067): ATP-binding cassette, subfamily B, multidrug efflux pump [K18890]
- yknV (BSUA_01560): ATP-binding cassette, subfamily B, multidrug efflux pump [K18890]
- sunT (BSUA_02310): ATP-binding cassette, subfamily C, bacteriocin exporter [K20344]
- artP (BSUA_02572): arginine/lysine/histidine transporter system substrate-binding protein [K23059]
- artR (BSUA_02570): High affinity arginine ABC transporter ATP-binding protein [K23060; EC 7.4.2.1]
- yfmC (BSUA_00826): ferric citrate transport system substrate-binding protein [K23181]
- yfmE (BSUA_00824): ferric citrate transport system permease protein [K23182]
- yfmD (BSUA_00825): ferric citrate transport system permease protein [K23183]
- yfmF (BSUA_00823): iron-dicitrate ABC transporter ATP-binding protein [K23184; EC 7.2.2.18]
- nupP (BSUA_03375): general nucleoside transport system permease protein [K23535]
- nupQ (BSUA_03376): general nucleoside transport system permease protein [K23536]
- nupO (BSUA_03374): general nucleoside transport system ATP-binding protein [K23537]
